One subsystem of 1496.2747.PATRIC.KEGGprot.bhi (csbl/cdifficile_diet_interactions), a genome-scale metabolic model of an organism or community that the file does not name: 4 reactions and 4 genes.
The model file names no subsystems; reactions are grouped by the subsystem or pathway that their identifiers have in BiGG, VMH, KEGG or MetaCyc, so a group may be only a fragment of its pathway.
The model names genes by KEGG entries, such as psyt:DSAG12_01122. These are probably homologs, not this organism's own genes.

reaction | equation | compartment | EC | gene rule | PMID
Propanoyl-Coa:(Acceptor) 2,3-Oxidoreductase | Acrylyl-CoA + FADH2 -> Propionyl-CoA + FAD | cytosol | 1.3.99.3 | psyt:DSAG12_01122 | -
3-aminopropanal:NAD+ oxidoreductase | 3-Aminopropanal + H2O + NAD <-> NADH + 2 H+ + beta-Alanine | cytosol | 1.2.1.-, 1.2.1.19, 1.2.1.3 | cdf:CD630_22060 | -
3-Aminopropanoate:2-oxoglutarate aminotransferase | beta-Alanine + 2-Oxoglutarate <-> L-Glutamate + 3-Oxopropanoate | cytosol | 2.6.1.19, 2.6.1.55 | cdf:CD630_21580 | -
Pantoate:Beta-Alanine Ligase (Amp-Forming) | ATP + beta-Alanine + Pantoate -> PPi + AMP + 2 H+ + PAN | cytosol | 6.3.2.1 | cdf:CD630_15120 | -

Genes: psyt:DSAG12_01122, cdf:CD630_21580, cdf:CD630_15120, cdf:CD630_22060

Subsystem: beta-Alanine metabolism